One subsystem of T_maritima_iLJ478 (ankueken/network_reduction_by_balanced_complexes), a genome-scale metabolic model of Thermotoga maritima MSB8: 29 reactions and 18 genes.
The model file names no subsystems; reactions are grouped by the subsystem or pathway that their identifiers have in BiGG, VMH, KEGG or MetaCyc, so a group may be only a fragment of its pathway.

1. Chorismate mutase, EC 5.4.99.5
   Chorismate => Prephenate  (cytosol)
   Genes: TM0155
   KEGG R01715; MetaNetX MNXR96708

2. Prephenate dehydratase, EC 4.2.1.91, 4.2.1.51
   H+ + Prephenate => CO2 + H2O + Phenylpyruvate  (cytosol)
   Genes: TM0155
   KEGG R01373; MetaNetX MNXR126086

3. Prephenate dehydratase, EC 4.2.1.91, 4.2.1.51
   CO2 + H2O + Phenylpyruvate => H+ + Prephenate  (cytosol)
   Genes: TM0155
   KEGG R01373; MetaNetX MNXR126086

4. Prephenate dehydrogenase, EC 1.3.1.12
   Nicotinamide adenine dinucleotide + Prephenate => 3-(4-Hydroxyphenyl)pyruvate + CO2 + Nicotinamide adenine dinucleotide - reduced  (cytosol)
   Genes: TM0344
   KEGG R01728; MetaNetX MNXR103121

5. Prephenate dehydrogenase, EC 1.3.1.12
   3-(4-Hydroxyphenyl)pyruvate + CO2 + Nicotinamide adenine dinucleotide - reduced => Nicotinamide adenine dinucleotide + Prephenate  (cytosol)
   Genes: TM0344
   KEGG R01728; MetaNetX MNXR103121

6. Chorismate mutase, EC 5.4.99.5
   Prephenate => Chorismate  (cytosol)
   Genes: TM0155
   KEGG R01715; MetaNetX MNXR96708

7. Anthranilate synthase, EC 4.1.3.27
   Chorismate + L-Glutamine => L-Glutamate + H+ + Anthranilate + Pyruvate  (cytosol)
   Genes: TM0141 or TM0142
   KEGG R00986; MetaNetX MNXR95843

8. Anthranilate phosphoribosyltransferase, EC 2.4.2.18
   Anthranilate + 5-Phospho-alpha-D-ribose 1-diphosphate => Diphosphate + N-(5-Phospho-D-ribosyl)anthranilate  (cytosol)
   Genes: TM0142 or TM0141
   KEGG R01073; MetaNetX MNXR95842

9. Phosphoribosylanthranilate isomerase (irreversible), EC 5.3.1.24
   N-(5-Phospho-D-ribosyl)anthranilate => 1-(2-Carboxyphenylamino)-1-deoxy-D-ribulose 5-phosphate  (cytosol)
   Genes: TM0139
   KEGG R03509; MetaNetX MNXR103156

10. Indole-3-glycerol-phosphate synthase, EC 4.1.1.48
   1-(2-Carboxyphenylamino)-1-deoxy-D-ribulose 5-phosphate + H+ => C'-(3-Indolyl)-glycerol 3-phosphate + CO2 + H2O  (cytosol)
   Genes: TM0140
   KEGG R03508; MetaNetX MNXR100814

11. Tryptophan synthase (indoleglycerol phosphate), EC 4.1.2.8, 4.2.1.20
   C'-(3-Indolyl)-glycerol 3-phosphate => Glyceraldehyde 3-phosphate + Indole  (cytosol)
   Genes: TM0137
   KEGG R02340; MetaNetX MNXR99889

12. Tryptophan synthase (indoleglycerol phosphate), EC 4.2.1.20
   Glyceraldehyde 3-phosphate + H2O + L-Tryptophan => C'-(3-Indolyl)-glycerol 3-phosphate + L-Serine  (cytosol)
   Genes: TM0137 and TM0138 and TM0539
   KEGG R02722; MetaNetX MNXR104343

13. Tryptophan synthase (indoleglycerol phosphate), EC 4.2.1.20
   C'-(3-Indolyl)-glycerol 3-phosphate + L-Serine => Glyceraldehyde 3-phosphate + H2O + L-Tryptophan  (cytosol)
   Genes: TM0137 and TM0138 and TM0539
   KEGG R02722; MetaNetX MNXR104343

14. Tryptophan synthase (indole), EC 4.2.1.122, 4.2.1.20
   Indole + L-Serine => H2O + L-Tryptophan  (cytosol)
   Genes: TM0138 or TM0539
   KEGG R00674; MetaNetX MNXR104946

15. Phosphoribosylanthranilate isomerase (irreversible), EC 5.3.1.24
   1-(2-Carboxyphenylamino)-1-deoxy-D-ribulose 5-phosphate => N-(5-Phospho-D-ribosyl)anthranilate  (cytosol)
   Genes: TM0139
   KEGG R03509; MetaNetX MNXR103156

16. Tyrosine transaminase, EC 2.6.1.57, 2.6.1.5, 2.6.1.9, 2.6.1.1
   3-(4-Hydroxyphenyl)pyruvate + L-Glutamate => 2-Oxoglutarate + L-Tyrosine  (cytosol)
   Genes: TM1040 or (TM1698 or TM1255)
   KEGG R00734; MetaNetX MNXR105000

17. Tyrosine transaminase, EC 2.6.1.57, 2.6.1.5, 2.6.1.9, 2.6.1.1
   2-Oxoglutarate + L-Tyrosine => 3-(4-Hydroxyphenyl)pyruvate + L-Glutamate  (cytosol)
   Genes: TM1040 or (TM1698 or TM1255)
   KEGG R00734; MetaNetX MNXR105000

18. Phenylalanine transaminase, EC 2.6.1.57, 2.6.1.5, 2.6.1.9, 2.6.1.1
   L-Glutamate + Phenylpyruvate => 2-Oxoglutarate + L-Phenylalanine  (cytosol)
   Genes: TM1040 or (TM1698 or TM1255)
   KEGG R00694; MetaNetX MNXR126234

19. Phenylalanine transaminase, EC 2.6.1.57, 2.6.1.5, 2.6.1.9, 2.6.1.1
   2-Oxoglutarate + L-Phenylalanine => L-Glutamate + Phenylpyruvate  (cytosol)
   Genes: TM1040 or (TM1698 or TM1255)
   KEGG R00694; MetaNetX MNXR126234

20. Chorismate synthase, EC 4.2.3.5
   5-O-(1-Carboxyvinyl)-3-phosphoshikimate => Chorismate + Phosphate  (cytosol)
   Genes: TM0347
   KEGG R01714; MetaNetX MNXR96709

21. 3-deoxy-D-arabino-heptulosonate 7-phosphate synthetase, EC 2.5.1.54
   H2O + D-Erythrose 4-phosphate + Phosphoenolpyruvate => 2-Dehydro-3-deoxy-D-arabino-heptonate 7-phosphate + Phosphate  (cytosol)
   Genes: TM0343
   KEGG R01826; MetaNetX MNXR97218

22. 3-dehydroquinate synthase, EC 4.2.3.4
   2-Dehydro-3-deoxy-D-arabino-heptonate 7-phosphate => 3-Dehydroquinate + Phosphate  (cytosol)
   Genes: TM0348
   KEGG R03083; MetaNetX MNXR97447

23. 3-dehydroquinate dehydratase, irreversible, EC 4.2.1.10
   3-Dehydroquinate => 3-Dehydroshikimate + H2O  (cytosol)
   Genes: TM0349
   KEGG R03084; MetaNetX MNXR97449

24. Shikimate dehydrogenase, EC 1.1.1.25, 1.1.1.282
   3-Dehydroshikimate + H+ + Nicotinamide adenine dinucleotide phosphate - reduced => Shikimate + Nicotinamide adenine dinucleotide phosphate  (cytosol)
   Genes: TM0346
   KEGG R02413; MetaNetX MNXR104378

25. Shikimate kinase, EC 2.7.1.71
   ATP + Shikimate => H+ + ADP + Shikimate 5-phosphate  (cytosol)
   Genes: TM0348
   KEGG R02412; MetaNetX MNXR104379

26. 3-phosphoshikimate 1-carboxyvinyltransferase, EC 2.5.1.19
   Shikimate 5-phosphate + Phosphoenolpyruvate => 5-O-(1-Carboxyvinyl)-3-phosphoshikimate + Phosphate  (cytosol)
   Genes: TM0345
   KEGG R03460; MetaNetX MNXR103226

27. 3-phosphoshikimate 1-carboxyvinyltransferase, EC 2.5.1.19
   5-O-(1-Carboxyvinyl)-3-phosphoshikimate + Phosphate => Shikimate 5-phosphate + Phosphoenolpyruvate  (cytosol)
   Genes: TM0345
   KEGG R03460; MetaNetX MNXR103226

28. Shikimate dehydrogenase, EC 1.1.1.25, 1.1.1.282
   Shikimate + Nicotinamide adenine dinucleotide phosphate => 3-Dehydroshikimate + H+ + Nicotinamide adenine dinucleotide phosphate - reduced  (cytosol)
   Genes: TM0346
   KEGG R02413; MetaNetX MNXR104378

29. 3-dehydroquinate dehydratase, irreversible, EC 4.2.1.10
   3-Dehydroshikimate + H2O => 3-Dehydroquinate  (cytosol)
   Genes: TM0349
   KEGG R03084; MetaNetX MNXR97449

Genes: TM0155, TM0347, TM0343, TM0349, TM0348, TM0142, TM0141, TM0140, TM0344, TM0139, TM0346, TM0345, TM1040, TM1698, TM1255, TM0138, TM0539, TM0137

Subsystem: Tyrosine, Tryptophan, and Phenylalanine Metabolism